One subsystem of SRR22360815_bin.4 (ParkinsonLab/Chicken_microbiome), a genome-scale metabolic model of an organism or community that the file does not name: 7 reactions and 3 genes.

1. D-glucose-6-phosphate aldose-ketose-isomerase, EC 5.3.1.9
   D-glucose-6-phosphate ⇌ D-fructose-6-phosphate  (cytosol)
   Genes: k141_52582_2566_1274
   KEGG R00771; MetaNetX MNXR106678

2. L-glutamine:D-fructose-6-phosphate isomerase (deaminating), EC 2.6.1.16, 5.3.1.19
   L-Glutamine + D-fructose-6-phosphate ⇌ L-Glutamate + D-Glucosamine phosphate  (cytosol)
   Genes: k141_53294_636_2447
   KEGG R00768; MetaNetX MNXR106675

3. L-glutamine:D-fructose-6-phosphate isomerase (deaminating), EC 2.6.1.16, 5.3.1.19
   L-Glutamine + 6-O-phosphonato-beta-D-fructofuranose ⇌ L-Glutamate + D-Glucosamine phosphate  (cytosol)
   Genes: k141_53294_636_2447

4. D-Glucosamine 1-phosphate 1,6-phosphomutase, EC 5.4.2.10
   D-Glucosamine1-phosphate ⇌ D-Glucosamine phosphate  (cytosol)
   Genes: k141_111686_4_1149
   KEGG R02060; MetaNetX MNXR102526

5. beta-D-Glucose 6-phosphate ketol-isomerase, EC 5.3.1.9
   beta-D-Glucose 6-phosphate ⇌ D-fructose-6-phosphate  (cytosol)
   Genes: k141_52582_2566_1274

6. alpha-D-Glucose 6-phosphate ketol-isomerase, EC 5.3.1.9
   D-glucose-6-phosphate ⇌ beta-D-Glucose 6-phosphate  (cytosol)
   Genes: k141_52582_2566_1274

7. alpha-D-Glucose 6-phosphate ketol-isomerase, EC 5.3.1.9
   6-O-phosphonato-alpha-D-glucopyranose ⇌ 6-O-phosphonato-beta-D-fructofuranose  (cytosol)
   Genes: k141_52582_2566_1274

Subsystem: UDP-N-acetyl-D-glucosamine biosynthesis I